Benzoate degradation in an organism or community that the file does not name
Subsystem of Model Exported from COBRA Toolbox (yms-xjtu/gsmmv1), a genome-scale metabolic model of an organism or community that the file does not name. It holds 27 reactions and 29 genes.

1. 4-Carboxymuconolactone carboxy-lyase, EC 4.1.1.44
   H+ + 4-Carboxymuconolactone → CO2 + 3-oxoadipate-enol-lactone  (cytosol)
   Genes: TX73_RS24630 or TX73_RS06730

2. 2-Hydroxy-2-hydropyrone-4,6-dicarboxylate lyase (decyclizing), EC 5.5.1.1
   2-Hydroxy-2-hydropyrone-4,6-dicarboxylate ⇌ 4-Carboxy-2-hydroxymuconate semialdehyde  (cytosol)

3. 2-Hydroxy-2-hydropyrone-4,6-dicarboxylate:NAD+ 6-oxidoreductase, EC 1.1.1.312
   NAD + 2-Hydroxy-2-hydropyrone-4,6-dicarboxylate → NADH + H+ + 2-Pyrone-4,6-dicarboxylate  (cytosol)
   Genes: TX73_RS24435

4. 2-Pyrone-4,6-dicarboxylate lactonohydrolase, EC 3.1.1.57
   H2O + 2-Pyrone-4,6-dicarboxylate → H+ + 4-Carboxy-2-hydroxyhexa-2,4-dienedioate  (cytosol)
   Genes: TX73_RS24420

5. 4-oxalomesaconate keto---enol-isomerase, EC 5.3.2.8
   4-Oxalomesaconate ⇌ 4-Carboxy-2-hydroxyhexa-2,4-dienedioate  (cytosol)
   Genes: TX73_RS24400

6. 2-Hydroxy-4-oxobutane-1,2,4-tricarboxylate 2,3-hydro-lyase, EC 4.2.1.83
   H2O + 4-Oxalomesaconate → 4-Carboxy-4-hydroxy-2-oxoadipate  (cytosol)
   Genes: TX73_RS24405

7. 4-carboxy-4-hydroxy-2-oxoadipate oxaloacetate-lyase (pyruvate-forming), EC 4.1.3.17
   4-Carboxy-4-hydroxy-2-oxoadipate ⇌ Pyruvate + Oxaloacetate  (cytosol)
   Genes: TX73_RS24410

8. Benzoate:CoA ligase (AMP-forming), EC 6.2.1.25
   ATP + CoA + Benzoate → PPi + AMP + H+ + Benzoyl-CoA  (cytosol)
   Genes: TX73_RS03465

9. benzoyl-CoA:acceptor oxidoreductase, EC 1.1.7.1
   4-Hydroxybenzoyl-CoA + AH2 ⇌ H2O + Benzoyl-CoA + A  (cytosol)
   Genes: TX73_RS03470 and TX73_RS03475 and TX73_RS03480

10. cyclohexa-1,5-diene-1-carbonyl-CoA:ferredoxin oxidoreductase (aromatizing, ATP-forming), EC 1.3.7.8
   2 H2O + 2 ATP + Benzoyl-CoA + AH2 ⇌ 2 ADP + 2 Phosphate + Cyclohexa-1,5-dienecarbonyl-CoA + A  (cytosol)
   Genes: TX73_RS03405 and TX73_RS03410 and TX73_RS03415 and TX73_RS03420

11. R09252, EC 1.3.8.10
   2 H+ + Cyclohexa-1,5-dienecarbonyl-CoA → Cyclohex-1-ene-1-carboxyl-CoA  (cytosol)

12. rxn03879, EC 4.2.1.-
   H2O + Cyclohex-1-ene-1-carboxyl-CoA → 2-Hydroxycyclohexane-1-carboxyl-CoA  (cytosol)
   Genes: TX73_RS03370

13. rxn03864, EC 1.1.1.-
   NAD + 2-Hydroxycyclohexane-1-carboxyl-CoA → NADH + H+ + 2-Oxocyclohexane-1-carbonyl-CoA  (cytosol)
   Genes: TX73_RS03390

14. rxn03871, EC 3.1.2.-
   H2O + 2-Oxocyclohexane-1-carbonyl-CoA → H+ + Pimeloyl-CoA  (cytosol)
   Genes: TX73_RS03385

15. pimeloyl-CoA:NAD+ oxidoreductase, EC 1.3.1.62
   NAD + Pimeloyl-CoA → NADH + H+ + 6-Carboxyhex-2-enoyl-CoA  (cytosol)
   Genes: TX73_RS19235 and TX73_RS19240

16. dicarboxylate enoyl-coa hydratase (c7:0), EC 4.2.1.-
   H2O + 6-Carboxyhex-2-enoyl-CoA → 3-Hydroxypimelyl-CoA  (cytosol)

17. 3-hydroxypimeloyl-CoA:NAD+ oxidoreductase, EC 1.1.1.35
   NAD + 3-Hydroxypimelyl-CoA → NADH + H+ + 3-Ketopimelyl-CoA  (cytosol)
   Genes: TX73_RS19255 or TX73_RS04220

18. dicarboxylate 3oxoacyl-coa thiolase (c7:0), EC 2.3.1.16
   CoA + 3-Ketopimelyl-CoA → Acetyl-CoA + Glutaryl-CoA  (cytosol)
   Genes: TX73_RS19245

19. Succinyl-CoA:acetyl-CoA C-acyltransferase, EC 2.3.1.174
   Acetyl-CoA + Succinyl-CoA → CoA + 3-Oxoadipyl-CoA  (cytosol)
   Genes: TX73_RS02660

20. glutaryl-CoA:(acceptor) 2,3-oxidoreductase (non-decarboxylating), EC 1.3.99.32
   Glutaryl-CoA + A → Glutaconyl-1-CoA + AH2  (cytosol)

21. Catechol:oxygen 1,2-oxidoreductase(decyclizing), EC 1.13.11.1
   O2 + Catechol → 2 H+ + cis,cis-Muconate  (cytosol)

22. 2,5-Dihydro-5-oxofuran-2-acetate lyase (decyclizing), EC 5.5.1.1
   H+ + cis,cis-Muconate ⇌ (+)-Muconolactone  (cytosol)

23. 4-hydroxy-benzyl-alcohol dehydrogenase
   NAD + 4-Hydroxy-benzylalcohol ⇌ NADH + H+ + p-Hydroxybenzaldehyde  (cytosol)

24. 4-hydroxybenzoate,NADPH:oxygen oxidoreductase (3-hydroxylating), EC 1.14.13.2
   NADPH + H+ + O2 + 4-Hydroxybenzoate → H2O + NADP + Protocatechuate  (cytosol)
   Genes: TX73_RS09160

25. Protocatechuate:oxygen 4,5-oxidoreductase (decyclizing), EC 1.13.11.8
   O2 + Protocatechuate → H+ + 4-Carboxy-2-hydroxymuconate semialdehyde  (cytosol)
   Genes: (TX73_RS05175 or TX73_RS24425) and TX73_RS24430

26. 4-Hydroxybenzoate:CoA ligase (AMP-forming), EC 6.2.1.27
   ATP + CoA + 4-Hydroxybenzoate → PPi + AMP + H+ + 4-Hydroxybenzoyl-CoA  (cytosol)
   Genes: TX73_RS03465

27. 4-Hydroxybenzoyl-CoA hydrolase, EC 3.1.2.23
   H2O + 4-Hydroxybenzoyl-CoA → CoA + H+ + 4-Hydroxybenzoate  (cytosol)
   Genes: TX73_RS09195